Galactose metabolism in Gardnerella vaginalis ATCC 14019
Subsystem of 525284.18 (emmamglass/PATHGENN), a genome-scale metabolic model of Gardnerella vaginalis ATCC 14019. It holds 7 reactions and 18 genes.
The model file names no subsystems; reactions are grouped by the subsystem or pathway that their identifiers have in BiGG, VMH, KEGG or MetaCyc, so a group may be only a fragment of its pathway.
Gene identifiers with a prefix, such as lrs:PX52LOC_03356, appear to be sequence matches in KEGG and can belong to other species.

- beta-Lactose + H2O ⇌ beta D-Galactose + ALPHA-D-GLUCOSE in the cytosol. Lactose galactohydrolase (EC 3.2.1.108), encoded by lrs:PX52LOC_03356 or gvg:HMPREF0421_20100 or alus:STSP2_02529 or gvg:HMPREF0421_21246 or gvg:HMPREF0421_21247 or bbp:BBPR_0482.
- Sucrose + H2O ⇌ D-Fructose + ALPHA-D-GLUCOSE in the cytosol. Sucrose Alpha-Glucohydrolase (EC 3.2.1.10, 3.2.1.20, 3.2.1.26), encoded by aft:BBF96_01660 or bfr:BF1397 or gvg:HMPREF0421_20204 or ane:AN27039_2097.
- beta-Lactose + Protein N-pros-phosphohistidine ⇌ Lactose-6-phosphate + Protein histidine in the cytosol. Protein-N(pai)-phosphohistidine:sugar N(pai)-phosphotransferase (EC 2.7.1.69), encoded by erm:EYR00_14535.
- ATP + Galactose ⇌ D-Galactose 1-phosphate + ADP + H+ in the cytosol. ATP:D-galactose 1-phosphotransferase (EC 2.7.1.6), encoded by gvg:HMPREF0421_21182.
- UDP-glucose + D-Galactose 1-phosphate ⇌ UDP-galactose + Glucose-1-phosphate in the cytosol. UDPglucose:alpha-D-galactose-1-phosphate uridylyltransferase (EC 2.7.7.12), encoded by gvg:HMPREF0421_21097 or gvg:HMPREF0421_21183.
- UDP-galactose ⇌ UDP-D-galacto-1,4-furanose in the cytosol. UDP-D-galactopyranose furanomutase (EC 5.4.99.9), encoded by gvg:HMPREF0421_20414 or lacy:A4V08_23345.
- UDP-glucose ⇌ UDP-galactose in the cytosol. 4-epimerase (EC 5.1.3.2), encoded by con:TQ29_09885 or gvg:HMPREF0421_21174.